One subsystem of Path2Models BMID000000142096, a genome-scale metabolic model of Corynebacterium pseudotuberculosis 42/02-A: 1 reaction and 1 gene.
The model assigns no subsystems; reactions are grouped by the KEGG pathway of their KEGG reaction, so a group may be only a fragment of its pathway. Arrows are two-way because the pipeline did not curate directions.

1. sedoheptulose-7-phosphate:D-glyceraldehyde-3-phosphate glycolaldehydetransferase, EC 2.2.1.-, 2.2.1.1
   sedoheptulose 7-phosphate(2-) + 1-deoxy-1-imino-D-erythrose 4-phosphate <-> 3-amino-3-deoxy-D-fructose 6-phosphate + D-ribose 5-phosphate  (intracellular)
   Genes: Cp4202_1089

Subsystem: Biosynthesis of ansamycins